bin_41 (msysbio/microbetag): Cysteine and methionine metabolism
Organism: an organism or community that the file does not name
17 reactions and 24 genes.
The model file names no subsystems; reactions are grouped by the subsystem or pathway that their identifiers have in BiGG, VMH, KEGG or MetaCyc, so a group may be only a fragment of its pathway.

- L-Serine + Acetyl-CoA -> O-Acetyl-L-serine + CoA in the cytosol. acetyl-CoA:L-serine O-acetyltransferase (EC 2.3.1.30), encoded by bin_41.peg.7534 or bin_41.peg.590.
- H2S + O-Acetyl-L-serine -> L-Cysteine + Acetate in the cytosol. O3-acetyl-L-serine:hydrogen-sulfide 2-amino-2-carboxyethyltransferase (EC 2.5.1.47, 2.5.1.65), encoded by bin_41.peg.450 or bin_41.peg.3234.
- O-Succinyl-L-homoserine + L-Cysteine <-> (2R)-2-azaniumyl-4-{[(2R)-2-azaniumyl-2-carboxylatoethyl]sulfanyl}butanoate + Succinate + H+ in the cytosol. O-Succinyl-L-homoserine succinate-lyase (adding cysteine) (EC 2.5.1.48, 4.2.99.9), encoded by bin_41.peg.1540 or bin_41.peg.2095 or bin_41.peg.4760.
- 2-Oxoglutarate + L-Cysteine <-> Mercaptopyruvate + L-Glutamate in the cytosol. L-Cysteine:2-oxoglutarate aminotransferase (EC 2.6.1.1, 2.6.1.3), encoded by bin_41.peg.2692 or bin_41.peg.2559 or bin_41.peg.1595 or bin_41.peg.6744 or bin_41.peg.6984 or bin_41.peg.7764.
- H2O + L-Cysteine -> NH3 + Pyruvate + H+ + H2S in the cytosol. L-Cysteine hydrogen-sulfide-lyase (deaminating; pyruvate-forming) (EC 4.1.99.1, 4.4.1.1, 4.4.1.28), encoded by bin_41.peg.503.
- H2S + O-Succinyl-L-homoserine -> Succinate + Homocysteine in the cytosol. O4-succinyl-L-homoserine:hydrogen sulfide S-(3-amino-3-carboxypropyl)transferase (EC 2.5.1.-, 2.5.1.48), encoded by bin_41.peg.1540 or bin_41.peg.2095 or bin_41.peg.4760.
- S-Adenosyl-homocysteine + H2O <-> Homocysteine + Adenosine in the cytosol. S-Adenosyl-L-homocysteine hydrolase (EC 3.3.1.1), encoded by bin_41.peg.3532.
- Homocysteine + 5-Methyltetrahydrofolate <-> L-Methionine + Tetrahydrofolate in the cytosol. 5-Methyltetrahydrofolate:L-homocysteine S-methyltransferase (EC 2.1.1.13), encoded by bin_41.peg.1119.
- L-Methionine + H2O + trdox <-> L-Methionine S-oxide + trdrd in the cytosol. L-methionine:oxidized-thioredoxin S-oxidoreductase (EC 1.8.4.13, 1.8.4.14), encoded by bin_41.peg.4759.
- H2S2O3 + O-Acetyl-L-homoserine + trdrd -> Acetate + Sulfite + Homocysteine + trdox + H+ in the cytosol. O-acetyl-L-homoserine acetate-lyase (L-homocysteine forming), encoded by bin_41.peg.1540 or bin_41.peg.2095 or bin_41.peg.4760.
- Homocysteine + 5-Methyltetrahydropteroyltri-L-glutamate <-> L-Methionine + Tetrahydropteroyltri-L-glutamate in the cytosol. 5-Methyltetrahydropteroyltri-L-glutamate:L-homocysteine S-methyltransferase (EC 2.1.1.14), encoded by bin_41.peg.6123 or bin_41.peg.324.
- H2O + ATP + L-Methionine -> Phosphate + PPi + S-Adenosyl-L-methionine + H+ in the cytosol. ATP:L-methionine S-adenosyltransferase (EC 2.5.1.6), encoded by bin_41.peg.3531.
- H2S + O-Acetyl-L-homoserine -> Acetate + Homocysteine in the cytosol. O-acetyl-L-homoserine:hydrogen sulfide S-(3-amino-3-carboxypropyl)transferase (EC 2.5.1.49, 4.2.99.10), encoded by bin_41.peg.1540 or bin_41.peg.2095 or bin_41.peg.4760.
- S-Adenosylmethioninamine + Putrescine -> H+ + 5-Methylthioadenosine + Spermidine in the cytosol. S-Adenosylmethioninamine:putrescine 3-aminopropyltransferase (EC 2.5.1.16), encoded by bin_41.peg.890.
- 5-Methylthioadenosine + Phosphate <-> methylthioribose-1-phosphate + Adenine in the cytosol. S-methyl-5'-thioadenosine:phosphate S-methyl-5-thio-alpha-D-ribosyl-transferase (EC 2.4.2.28), encoded by bin_41.peg.6165.
- methylthioribose-1-phosphate <-> methylthioribulose-1-phosphate in the cytosol. 5-Methylthio-5-deoxy-D-ribose-1-phosphate ketol-isomerase (EC 5.3.1.23), encoded by bin_41.peg.3534.
- Acetyl-CoA + L-Homoserine -> CoA + O-Acetyl-L-homoserine in the cytosol. Acetyl-CoA:L-homoserine O-acetyltransferase (EC 2.3.1.31), encoded by bin_41.peg.5395.

Genes: bin_41.peg.1540, bin_41.peg.2095, bin_41.peg.4760, bin_41.peg.4759, bin_41.peg.7534, bin_41.peg.590, bin_41.peg.450, bin_41.peg.3234, bin_41.peg.2692, bin_41.peg.2559, bin_41.peg.1595, bin_41.peg.6744, bin_41.peg.6984, bin_41.peg.7764, bin_41.peg.3532, bin_41.peg.6165, bin_41.peg.1119, bin_41.peg.503, bin_41.peg.6123, bin_41.peg.324, bin_41.peg.890, bin_41.peg.3534, bin_41.peg.5395, bin_41.peg.3531